Sulfur metabolism in Cutibacterium acnes SK137
Subsystem of 553199.9 (emmamglass/PATHGENN), a genome-scale metabolic model of Cutibacterium acnes SK137. It holds 3 reactions and 4 genes.
The model file names no subsystems; reactions are grouped by the subsystem or pathway that their identifiers have in BiGG, VMH, KEGG or MetaCyc, so a group may be only a fragment of its pathway.
Identifiers like pac:PPA0516 are KEGG genes, often of other species, which seem to stand in for this genome's matching genes.

reaction | equation | compartment | EC | gene rule | PMID
dimethyl sulfide:menaquinone oxidoreductase | Methyl sulfide + H2O + mql7 <-> DMSO + Menaquinol | cytosol | 1.8.5.3 | pac:PPA0516 or pak:HMPREF0675_3562 or pak:HMPREF0675_3564 | -
thiosulfate:6-decylubiquinone oxidoreductase | Decylubiquinone + 2 H2S2O3 <-> Decylubiquinol + Tetrathionate | cytosol | 1.8.5.2 | laj:A0128_00405 | -
rxn40040_c | 5 H2O + 8 Cytochrome c3+ + H2S2O3 -> 2 Sulfate + 11 H+ + 8 Cytochrome c2+ | cytosol | - | - | -